Arnold2014 (HAHerrmann/FluxSamplingComparison): pentose phosphate pathway
Organism: Arabidopsis thaliana
5 reactions and 15 genes.

reaction | equation | compartment | EC | gene rule | PMID
G6P dehydrogenase | NADP+ + Glucose 6-phosphate => H+, proton + NADPH + Glucono-delta-lactone-6-phosphate | chloroplast | 1.1.1.49 | G6PD2 [AT5G13110] or G6PD3 [AT1G24280] or G6PD5 [AT3G27300] or G6PD1 [AT5G35790] or G6PD4 [AT1G09420] | -
6-Phosphogluconolactonase | H2O, water + Glucono-delta-lactone-6-phosphate => H+, proton + 6-Phospho-D-gluconate | chloroplast | 3.1.1.31 | PGL1 [AT1G13700] or PGL2 [AT3G49360] or PGL5 [AT5G24420] or PGL4 [AT5G24410] or EMB2024 [AT5G24400] | -
6PG dehydrogenase | NAD+ + 6-Phospho-D-gluconate <=> CO2, carbon dioxide + Ribulose 5-phosphate + NADH | chloroplast | 1.1.1.44 | AT3G02360 or AT1G64190 or AT5G41670 | -
6PG dehydrogenase | NADP+ + 6-Phospho-D-gluconate <=> NADPH + CO2, carbon dioxide + Ribulose 5-phosphate | chloroplast | 1.1.1.44 | AT3G02360 or AT1G64190 or AT5G41670 | -
Transaldolase | Glyceraldehyde 3-phosphate + Sedoheptulose 7-phosphate <=> Fructose 6-phosphate + Erythrose 4-phosphate | chloroplast | 2.2.1.2 | TRA2 [AT5G13420] or AT1G12230 | -

Genes: G6PD2, G6PD3, G6PD5, G6PD1, G6PD4, PGL1, PGL2, PGL5, PGL4, EMB2024, AT3G02360, AT1G64190, AT5G41670, TRA2, AT1G12230